ethanolamine utilization in Lactobacillus johnsonii ATCC 33200
Subsystem of Generated by homology with MetaCyc database (JunGeng/Microbiota-D3), a genome-scale metabolic model of Lactobacillus johnsonii ATCC 33200. It holds 4 reactions and 4 genes.

- ethanol + NAD+ <=> acetaldehyde + NADH + H+ in the system. alcohol dehydrogenase;ethanol dehydrogenase;NAD-dependent alcohol dehydrogenase;ethanol:NAD+ oxidoreductase (EC 1.1.1.1), encoded by WP_004893369.1.
- acetaldehyde + CoA + NAD+ <=> acetyl-CoA + NADH + H+ in the system. acetaldehyde dehydrogenase (acylating);acetaldehyde dehydrogenase (acetylating);acylating aldehyde dehydrogenase (EC 1.2.1.10), encoded by WP_004893369.1.
- acetyl-CoA + phosphate <=> acetyl phosphate + CoA in the system. phosphate acetyltransferase;phosphotransacetylase (EC 2.3.1.8), encoded by WP_004893980.1.
- acetate + ATP <=> acetyl phosphate + ADP in the system. acetate kinase (EC 2.7.2.1), encoded by WP_004894055.1 or WP_004895664.1.

Genes: WP_004893369.1, WP_004894055.1, WP_004895664.1, WP_004893980.1